Glycine, serine and threonine metabolism - Wolbachia endosymbiont of Brugia pahangi
KEGG pathway web00260
Organism: Wolbachia endosymbiont of Brugia pahangi (Prokaryotes > Bacteria > Alphaproteobacteria > Wolbachia)
Projected from a reference pathway through KEGG orthologs, so not all of it need apply to this organism.
Class: Metabolism > Amino acid metabolism

Reactions
- L-Aspartate => 4-Phospho-L-aspartate. ATP + L-Aspartate <=> ADP + 4-Phospho-L-aspartate (R00480, EC 2.7.2.4). Catalysed by aspartate kinase: WBP_0296.
- 4-Phospho-L-aspartate => L-Aspartate 4-semialdehyde. L-Aspartate 4-semialdehyde + Orthophosphate + NADP+ <=> 4-Phospho-L-aspartate + NADPH + H+ (R02291, EC 1.2.1.11). Catalysed by aspartate-semialdehyde dehydrogenase: asd (WBP_0048).
- Glycine <=> L-Serine. 5,10-Methylenetetrahydrofolate + Glycine + H2O <=> Tetrahydrofolate + L-Serine (R00945, EC 2.1.2.1). Catalysed by glycine hydroxymethyltransferase: WBP_0004.
- Dihydrolipoylprotein => Lipoylprotein. Dihydrolipoylprotein + NAD+ <=> Lipoylprotein + NADH + H+ (R03815, EC 1.8.1.4). Catalysed by dihydrolipoyl dehydrogenase: WBP_0129, WBP_0131.
- Glycine => 5-Aminolevulinate. Succinyl-CoA + Glycine <=> 5-Aminolevulinate + CoA + CO2 (R00830, EC 2.3.1.37). Catalysed by 5-aminolevulinate synthase: hemA (WBP_0675).
- L-Serine => Phosphatidylserine. CDP-diacylglycerol + L-Serine <=> CMP + Phosphatidylserine (R01800, EC 2.7.8.8). Catalysed by CDP-diacylglycerol---serine O-phosphatidyltransferase: WBP_0315.
- 2-Phospho-D-glycerate <=> 3-Phospho-D-glycerate (R01518, EC 5.4.2.12). Catalysed by 2,3-bisphosphoglycerate-independent phosphoglycerate mutase: gpmI (WBP_0350).
